sulfide oxidation IV (metazoa) in Stanieria cyanosphaera
Subsystem of Stanieria-Cyanosphaera (paromita98/RECONSTRUCTION-OF-GENOME-SCALE-METABOLIC-MODEL), a genome-scale metabolic model of Stanieria cyanosphaera. It holds 4 reactions.

reaction | equation | compartment | EC | gene rule | PMID
Sulfur:oxygen oxidoreductase | H2O + O2 + S → H+ + Sulfite | cytosol | 1.13.11.18 | - | -
thiosulfate:cyanide sulfurtranserase | HCN + H2S2O3 → H+ + Sulfite + Thiocyanate | cytosol | 2.8.1.1 | - | -
S-sulfanylglutathione:oxygen oxidoreductase | H2O + O2 + S-Sulfanylglutathione → 2 H+ + GSH + Sulfite | cytosol | 1.13.11.18 | - | -
R08677 | H+ + GSH + S ⇌ S-Sulfanylglutathione | cytosol | 1.13.11.18 | - | -